Cardiolipin Biosynthesis CL(8:0/13:0/18:2(9Z,11Z)/21:0) (SMP0227663)

Organism: Homo sapiens
Category: Metabolite Pathway / Metabolic

Description:
Cardiolipin (CL) is an important component of the inner mitochondrial membrane where it constitutes about 20% of the total lipid composition. It is essential for the optimal function of numerous enzymes that are involved in mitochondrial energy metabolism (Wikipedia). Cardiolipin biosynthesis occurs mainly in the mitochondria, but there also exists an alternative synthesis route for CDP-diacylglycerol that takes place in the endoplasmic reticulum. This second route may supplement this pathway. All membrane-localized enzymes are coloured dark green in the image. First, dihydroxyacetone phosphate (or glycerone phosphate) from glycolysis is used by the cytosolic enzyme glycerol-3-phosphate dehydrogenase [NAD(+)] to synthesize sn-glycerol 3-phosphate. Second, the mitochondrial outer membrane enzyme glycerol-3-phosphate acyltransferase esterifies an acyl-group to the sn-1 position of sn-glycerol 3-phosphate to form 1-acyl-sn-glycerol 3-phosphate (lysophosphatidic acid or LPA). Third, the enzyme 1-acyl-sn-glycerol-3-phosphate acyltransferase converts LPA into phosphatidic acid (PA or 1,2-diacyl-sn-glycerol 3-phosphate) by esterifying an acyl-group to the sn-2 position of the glycerol backbone. PA is then transferred to the inner mitochondrial membrane to continue cardiolipin synthesis. Fourth, magnesium-dependent phosphatidate cytidylyltransferase catalyzes the conversion of PA into CDP-diacylglycerol. Fifth, CDP-diacylglycerol--glycerol-3-phosphate 3-phosphatidyltransferase synthesizes phosphatidylglycerophosphate (PGP). Sixth, phosphatidylglycerophosphatase and protein-tyrosine phosphatase dephosphorylates PGP to form phosphatidylglycerol (PG). Last, cardiolipin synthase catalyzes the synthesis of cardiolipin by transferring a phosphatidyl group from a second CDP-diacylglycerol to PG. It requires a divalent metal cation cofactor.

References:
PMID 16678169, PMID 21173190, PMID 22409430, PMID 16460752, PMID 24549054, PMID 7772607, PMID 14702039, PMID 17974005